Amino sugar and nucleotide sugar metabolism in Clostridium paraputrificum
Subsystem of Clostridium_paraputrificum (ChildrenGutMicrobialGEMs), a genome-scale metabolic model of Clostridium paraputrificum. It holds 14 reactions.

1. Acetyl-CoA:D-glucosamine-1-phosphate N-acetyltransferase, EC 2.3.1.157
   D-Glucosamine1-phosphate + Acetyl-CoA => H+ + CoA + N-Acetyl-D-glucosamine1-phosphate  (cytosol)

2. UTP:N-acetyl-alpha-D-glucosamine-1-phosphate uridylyltransferase, EC 2.7.7.23
   N-Acetyl-D-glucosamine1-phosphate + UTP <=> PPi + UDP-N-acetylglucosamine  (cytosol)

3. Phosphoenolpyruvate:UDP-N-acetyl-D-glucosamine, EC 2.5.1.7
   Phosphoenolpyruvate + UDP-N-acetylglucosamine <=> H+ + Phosphate + UDP-N-acetylglucosamine enolpyruvate  (cytosol)

4. UDP-N-acetylmuramate:NADP+ oxidoreductase, EC 1.1.1.158
   NADP + UDP-MurNAc <=> H+ + NADPH + UDP-N-acetylglucosamine enolpyruvate  (cytosol)

5. UDP-N-acetyl-D-glucosamine 4-epimerase, EC 5.1.3.2
   UDP-N-acetylglucosamine <=> UDP-N-acetyl-D-galactosamine  (cytosol)

6. UDP-N-acetyl-D-glucosamine 2-epimerase, EC 5.1.3.14
   H2O + UDP-N-acetylglucosamine => UDP + N-Acetyl-D-mannosamine  (cytosol)

7. ATP:N-acyl-D-mannosamine 6-phosphotransferase, EC 2.7.1.60
   ATP + N-Acetyl-D-mannosamine <=> ADP + N-Acetylmannosamine 6-phosphate  (cytosol)

8. N-Acetyl-D-glucosamine 6-phosphate 2-epimerase, EC 5.1.3.9
   N-Acetyl-D-glucosamine 6-phosphate <=> N-Acetylmannosamine 6-phosphate  (cytosol)

9. UDP-N-acetyl-D-glucosamine 2-epimerase, EC 5.1.3.14
   UDP-N-acetylglucosamine <=> UDP-N-acetyl-D-mannosamine  (cytosol)

10. D-Glucosamine 1-phosphate 1,6-phosphomutase, EC 5.4.2.10
   D-Glucosamine1-phosphate <=> D-Glucosamine phosphate  (cytosol)

11. D-Glucosamine-6-phosphate ketol-isomerase(deaminating), EC 3.5.99.6
   H2O + D-Glucosamine phosphate => NH3 + D-fructose-6-phosphate  (cytosol)

12. N-Acetyl-D-glucosamine-6-phosphate amidohydrolase, EC 3.5.1.25
   H2O + N-Acetyl-D-glucosamine 6-phosphate <=> Acetate + D-Glucosamine phosphate  (cytosol)

13. Hexosaminidase, EC 3.2.1.52
   H2O + Chitobiose => 2 N-Acetyl-D-glucosamine  (cytosol)

14. CTP:N-acylneuraminate cytidylyltransferase, EC 2.7.7.43
   CTP + Neu5Ac => PPi + CMP-N-acetylneuraminate  (cytosol)